Path2Models BMID000000142333: Phenylalanine, tyrosine and tryptophan biosynthesis
Organism: Lactobacillus delbrueckii subsp. bulgaricus (strain 2038)
2 reactions and 4 genes.
The model assigns no subsystems; reactions are grouped by the KEGG pathway of their KEGG reaction, so a group may be only a fragment of its pathway. Arrows are two-way because the pipeline did not curate directions.

1. Chorismate pyruvatemutase, EC 5.4.99.5
   chorismate(2-) <-> prephenate  (intracellular)
   Genes: LBU_0249 or LBU_1160

2. Phosphoenolpyruvate:3-phosphoshikimate 5-O-(1-carboxyvinyl)-transferase, EC 2.5.1.19
   3-phosphoshikimate + phosphoenolpyruvate <-> 5-O-(1-carboxylatovinyl)-3-phosphonatoshikimate + phosphate  (intracellular)
   Genes: LBU_1316 or LBU_1317

Genes: LBU_0249, LBU_1160, LBU_1316, LBU_1317